One subsystem of output_pathwaytools_HS (PaulineGHG/aucomana), a genome-scale metabolic model of an organism or community that the file does not name: 6 reactions and 13 genes.

- 2 acetyl-CoA <=> CoA + acetoacetyl-CoA in the cytosol. acetyl-CoA C-acyltransferase FadI, encoded by (CP000802_1_2355) or (CP000802_1_4068) or (CP000802_1_2482) or (CP000802_1_1479) or (CP000802_1_2986).
- (S)-3-hydroxybutanoyl-CoA + NAD+ <=> acetoacetyl-CoA + NADH + H+ in the cytosol. fatty oxidation complex, alpha subunit FadJ, encoded by (CP000802_1_4069) or (CP000802_1_2481).
- (R)-methylmalonyl-CoA <=> succinyl-CoA in the cytosol. methylmalonyl-CoA mutase, encoded by CP000802_1_3072.
- hydrogencarbonate + H+ <=> CO2 + H2O in the cytosol. carbonic anhydrase, encoded by (CP000802_1_0130) or (CP000802_1_0404).
- a [biotin carboxyl-carrier-protein dimer]-N6-biotinyl-L-lysine + hydrogencarbonate + ATP => phosphate + a [carboxyl-carrier protein dimer]-N6-carboxybiotinyl-L-lysine + ADP + H+ in the cytosol. acetyl-CoA carboxylase, biotin carboxylase, encoded by CP000802_1_3450.
- acetyl-CoA + a [carboxyl-carrier protein dimer]-N6-carboxybiotinyl-L-lysine => malonyl-CoA + a [biotin carboxyl-carrier-protein dimer]-N6-biotinyl-L-lysine in the cytosol. acetyl-CoA carboxylase, carboxyl transferase, beta subunit, encoded by (CP000802_1_0188) or (CP000802_1_2456).

Genes: CP000802_1_2355, CP000802_1_4068, CP000802_1_2482, CP000802_1_1479, CP000802_1_2986, CP000802_1_3450, CP000802_1_3072, CP000802_1_4069, CP000802_1_2481, CP000802_1_0188, CP000802_1_2456, CP000802_1_0130, CP000802_1_0404

Subsystem: 3-hydroxypropanoate/4-hydroxybutanate cycle